MegaModel for ASV01255;seqs=8684;samples=88 from 1 members (ModelSEED/MicrobiomeNotebooks): Nucleotide interconversion
Organism: an organism or community that the file does not name
4 reactions and 5 genes.
The model file names no subsystems; reactions are grouped by the subsystem or pathway that their identifiers have in BiGG, VMH, KEGG or MetaCyc, so a group may be only a fragment of its pathway.

1. ITPcytidine 5-phosphotransferase, EC 2.7.4.14
   ITP(3-) + Cytidine → IDP(3-) + CMP + H+  (cytosol)
   Genes: NSB1T_RS18840 or NSB1T_RS23070

2. UTPcytidine 5-phosphotransferase, EC 2.7.1.48
   Cytidine + UTP → UDP + CMP + H+  (cytosol)
   Genes: NSB1T_RS25645 or NSB1T_RS27685

3. uridylate kinase (UMP), EC 2.7.4.22
   ATP + UMP → ADP + UDP  (cytosol)

4. ATP:AMP Phosphotransferase Ec:2.7.4.11
   ATP + dAMP(2-) ⇌ ADP + dADP  (cytosol)
   Genes: NSB1T_RS22135